Purine and Pyrimidine Biosynthesis in an organism or community that the file does not name
Subsystem of SRR9205976.asm1 (Gibbons-Lab/2021_microbiome_course_data), a genome-scale metabolic model of an organism or community that the file does not name. It holds 28 reactions and 28 genes.
The model file names no subsystems; reactions are grouped by the subsystem or pathway that their identifiers have in BiGG, VMH, KEGG or MetaCyc, so a group may be only a fragment of its pathway.

1. Adenylosuccinate synthase, EC 6.3.4.4
   L-Aspartate + GTP + IMP => N6-(1,2-Dicarboxyethyl)-AMP + GDP + 2 H+ + Phosphate  (cytosol)
   Genes: k141_26_157
   Rhea 15753, 15754; KEGG R01135; MetaNetX MNXR95495

2. Adenylsuccinate lyase, EC 4.3.2.2
   N6-(1,2-Dicarboxyethyl)-AMP <=> AMP + Fumarate  (cytosol)
   Genes: k141_47_25
   Rhea 16853, 16854; KEGG R01083; MetaNetX MNXR95493

3. Adenylosuccinate lyase, EC 4.3.2.2
   (S)-2-[5-Amino-1-(5-phospho-D-ribosyl)imidazole-4-carboxamido]succinate <=> 5-Amino-1-(5-Phospho-D-ribosyl)imidazole-4-carboxamide + Fumarate  (cytosol)
   Genes: k141_47_25
   Rhea 23920, 23921; KEGG R04559; MetaNetX MNXR108966

4. Phosphoribosylaminoimidazolecarboxamide formyltransferase, EC 2.1.2.3
   10-Formyltetrahydrofolate + 5-Amino-1-(5-Phospho-D-ribosyl)imidazole-4-carboxamide <=> 5-Formamido-1-(5-phospho-D-ribosyl)imidazole-4-carboxamide + 5,6,7,8-Tetrahydrofolate  (cytosol)
   Genes: k141_5_15
   Rhea 22192, 22193; KEGG R04560; MetaNetX MNXR95639

5. IMP cyclohydrolase, EC 2.1.2.3, 3.5.4.10
   H2O + IMP <=> 5-Formamido-1-(5-phospho-D-ribosyl)imidazole-4-carboxamide  (cytosol)
   Genes: k141_5_15
   Rhea 18445, 18446; KEGG R01127; MetaNetX MNXR100783

6. Phosphoribosylglycinamide formyltransferase, EC 2.1.2.2
   10-Formyltetrahydrofolate + N1-(5-Phospho-D-ribosyl)glycinamide <=> N2-Formyl-N1-(5-phospho-D-ribosyl)glycinamide + H+ + 5,6,7,8-Tetrahydrofolate  (cytosol)
   Genes: k141_44_37 or k141_5_14 or k141_5_16
   Rhea 15053, 15054; KEGG R04325; MetaNetX MNXR99623

7. Phosphoribosylformylglycinamidine synthase, EC 6.3.5.3
   ATP + N2-Formyl-N1-(5-phospho-D-ribosyl)glycinamide + L-Glutamine + H2O => ADP + 2-(Formamido)-N1-(5-phospho-D-ribosyl)acetamidine + L-Glutamate + 2 H+ + Phosphate  (cytosol)
   Genes: k141_5_20
   Rhea 17129, 17130; MetaNetX MNXR138721

8. Phosphoribosylaminoimidazole synthase, EC 6.3.3.1
   ATP + 2-(Formamido)-N1-(5-phospho-D-ribosyl)acetamidine => ADP + 5-amino-1-(5-phospho-D-ribosyl)imidazole + H+ + Phosphate  (cytosol)
   Genes: k141_5_14 or k141_5_17
   Rhea 23032, 23033; MetaNetX MNXR138720

9. Phosphoribosylaminoimidazole carboxylase, EC 6.3.4.18
   5-amino-1-(5-phospho-D-ribosyl)imidazole + ATP + Bicarbonate => 5-phosphoribosyl-5-carboxyaminoimidazole + ADP + H+ + Phosphate  (cytosol)
   Genes: k141_5_21 or k141_5_22
   Rhea 19317, 19318; MetaNetX MNXR95644

10. Phosphoribosylaminoimidazole carboxylase (mutase rxn), EC 5.4.99.18
   5-amino-1-(5-phospho-D-ribosyl)imidazole-4-carboxylate <=> 5-phosphoribosyl-5-carboxyaminoimidazole  (cytosol)
   Genes: k141_5_22
   Rhea 13193, 13194; KEGG R07405; MetaNetX MNXR95645

11. Fumarate dependent DHORD, EC 1.3.98.1
   (S)-Dihydroorotate + Fumarate => Orotate + Succinate  (cytosol)
   Genes: k141_5_183 or k141_5_207 or k141_5_41
   Rhea 30059, 30060; KEGG R01867; MetaNetX MNXR97425

12. Orotate phosphoribosyltransferase, EC 2.4.2.10
   Orotidine 5'-phosphate + Diphosphate <=> Orotate + 5-Phospho-alpha-D-ribose 1-diphosphate  (cytosol)
   Genes: k141_5_37
   Rhea 10380, 10381; KEGG R01870; MetaNetX MNXR102231

13. Glutamine phosphoribosyldiphosphate amidotransferase, EC 2.4.2.14
   L-Glutamine + H2O + 5-Phospho-alpha-D-ribose 1-diphosphate => L-Glutamate + Diphosphate + 5-Phospho-beta-D-ribosylamine  (cytosol)
   Genes: k141_5_18
   Rhea 14905, 14906; KEGG R01072; MetaNetX MNXR100287

14. Phosphoribosylglycinamide synthase, EC 6.3.4.13
   ATP + Glycine + 5-Phospho-beta-D-ribosylamine <=> ADP + N1-(5-Phospho-D-ribosyl)glycinamide + H+ + Phosphate  (cytosol)
   Genes: k141_5_14 or k141_5_17
   KEGG R04144; MetaNetX MNXR103139

15. GAR transformylase-T, EC 2.1.2.-
   ATP + Formate + N1-(5-Phospho-D-ribosyl)glycinamide => ADP + N2-Formyl-N1-(5-phospho-D-ribosyl)glycinamide + H+ + Phosphate  (cytosol)
   Genes: k141_44_37 or k141_5_16
   Rhea 24829, 24830; KEGG R06974; MetaNetX MNXR100042

16. Aspartate carbamoyltransferase, EC 2.1.3.2
   L-Aspartate + Carbamoyl phosphate => N-Carbamoyl-L-aspartate + H+ + Phosphate  (cytosol)
   Genes: k141_5_36 or k141_5_43 or (k141_5_36 and k141_5_45)
   Rhea 20013, 20014; KEGG R01397; MetaNetX MNXR96080

17. Dihydroorotase, EC 3.5.2.3
   (S)-Dihydroorotate + H2O <=> N-Carbamoyl-L-aspartate + H+  (cytosol)
   Genes: k141_5_36 or k141_5_45
   Rhea 24296, 24297; KEGG R01993; MetaNetX MNXR97428

18. CTP synthase (glutamine), EC 6.3.4.2
   ATP + L-Glutamine + H2O + UTP => ADP + CTP + L-Glutamate + 2 H+ + Phosphate  (cytosol)
   Genes: k141_7_67
   Rhea 26426, 26427; KEGG R00573; MetaNetX MNXR96945

19. Dihydoorotic acid dehydrogenase (quinone8)
   (S)-Dihydroorotate + Ubiquinone-8 => Orotate + Ubiquinol-8  (cytosol)
   Genes: k141_5_183 or k141_5_42 or (k141_5_41 and k141_5_42)
   Rhea 28687, 28688; MetaNetX MNXR97418

20. Dihydroorotic acid (menaquinone-8)
   (S)-Dihydroorotate + Menaquinone 8 => Menaquinol 8 + Orotate  (cytosol)
   Genes: k141_5_183 or (k141_5_41 and k141_5_42)
   Rhea 29199, 29200; MetaNetX MNXR97421

21. Dihydoorotic acid dehydrogenase  irreversible, EC 1.3.99.11
   (S)-Dihydroorotate + O2 => Hydrogen peroxide + Orotate  (cytosol)
   Genes: k141_5_183 or (k141_5_41 and k141_5_42)
   Rhea 15441, 15442; MetaNetX MNXR97426

22. IMP dehydrogenase, EC 1.1.1.205
   H2O + IMP + NAD+ => H+ + NADH + Xanthosine 5'-phosphate  (cytosol)
   Genes: k141_31_30
   Rhea 11708, 11709; KEGG R01130; MetaNetX MNXR100830

23. GMP synthase, EC 6.3.5.2
   ATP + Ammonium + Xanthosine 5'-phosphate => AMP + GMP + 2 H+ + Diphosphate  (cytosol)
   Genes: k141_31_29
   Rhea 18301, 18302; KEGG R01230; MetaNetX MNXR100383

24. Guanylate kinase  GMPdATP, EC 2.7.4.8
   DATP + GMP <=> DADP + GDP  (cytosol)
   Genes: k141_60_161
   MetaNetX MNXR100145

25. GMP synthase, EC 6.3.5.2
   ATP + L-Glutamine + H2O + Xanthosine 5'-phosphate => AMP + L-Glutamate + GMP + 2 H+ + Diphosphate  (cytosol)
   Genes: k141_31_29
   Rhea 11680, 11681; KEGG R01231; MetaNetX MNXR100384

26. Orotidine-5'-phosphate decarboxylase, EC 4.1.1.23
   H+ + Orotidine 5'-phosphate => CO2 + UMP  (cytosol)
   Genes: k141_5_40
   Rhea 11596, 11597; KEGG R00965; MetaNetX MNXR102190

27. Phosphoribosylaminoimidazolesuccinocarboxamide synthase, EC 6.3.2.6
   5-amino-1-(5-phospho-D-ribosyl)imidazole-4-carboxylate + L-Aspartate + ATP => (S)-2-[5-Amino-1-(5-phospho-D-ribosyl)imidazole-4-carboxamido]succinate + ADP + H+ + Phosphate  (cytosol)
   Genes: k141_5_19
   Rhea 22628, 22629; KEGG R04591; MetaNetX MNXR108987

28. YUMP synthetase
   Alpha-D-Ribose 5-phosphate + Uracil <=> H2O + Pseudouridine 5 phosphate  (cytosol)
   Genes: k141_26_164 or k141_38_292 or (k141_25_16 and k141_26_164)
   MetaNetX MNXR103310